Pyruvate metabolism in Comamonas aquatica CJG
Subsystem of EMBL GEMs Comamonas aquatica CJG, a genome-scale metabolic model of Comamonas aquatica CJG. It holds 8 reactions and 11 genes.
The model file names no subsystems; reactions are grouped by the subsystem or pathway that their identifiers have in BiGG, VMH, KEGG or MetaCyc, so a group may be only a fragment of its pathway.

- Acetate + ATP <=> Acetyl phosphate + ADP in the cytosol. Acetate kinase (EC 2.7.2.15), encoded by WP_045265989.1 or WP_045268036.1.
- Acetyl-CoA + Phosphate <=> Acetyl phosphate + Coenzyme A in the cytosol. Phosphotransacetylase (EC 2.3.1.8), encoded by WP_045265988.1.
- Acetate + ATP + Coenzyme A => Acetyl-CoA + AMP + Diphosphate in the cytosol. Acetyl-CoA synthetase (EC 6.2.1.1), encoded by WP_045265748.1 or WP_045267028.1.
- Acetate + Succinyl-CoA <=> Acetyl-CoA + Succinate in the cytosol. Succinyl-CoA:acetate CoA transferase (EC 2.8.3.18), encoded by KAQ61_RS17120 [WP_045265713_1].
- Ethanol + Nicotinamide adenine dinucleotide <=> Acetaldehyde + H+ + Nicotinamide adenine dinucleotide - reduced in the cytosol. Alcohol dehydrogenase (ethanol) (EC 1.1.1.71), encoded by WP_045266644.1 or WP_045266890.1 or WP_045267115.1.
- Flavin adenine dinucleotide oxidized + L-Malate => Flavin adenine dinucleotide reduced + Oxaloacetate in the cytosol. (S)-Malate:(acceptor) oxidoreductase (EC 1.1.5.4), encoded by WP_045267171.1.
- H+ + Oxaloacetate => CO2 + Pyruvate in the cytosol. Oxaloacetate decarboxylase (EC 4.1.1.3), encoded by WP_045266988.1.
- Reduced glutathione + D-Lactaldehyde + Nicotinamide adenine dinucleotide <=> H+ + (R)-S-Lactoylglutathione + Nicotinamide adenine dinucleotide - reduced in the cytosol. D-Lactaldehyde NAD+ oxidoreductase (glutathione-formylating), encoded by WP_045267115.1.

Genes: WP_045265989.1, WP_045268036.1, WP_045265748.1, WP_045267028.1, WP_045266644.1, WP_045266890.1, WP_045267115.1, WP_045267171.1, WP_045266988.1, WP_045265988.1, KAQ61_RS17120